Cardiolipin Biosynthesis CL(a-13:0/i-15:0/i-17:0/25:0) (SMP0508134)

Organism: Mus musculus
Category: Metabolite Pathway / Metabolic

Reactions among these elements
1. Dihydroxyacetone phosphate + NADH => Glycerol 3-phosphate + NAD; enzyme: Glycerol-3-phosphate dehydrogenase [NAD(+)], cytoplasmic (Gpd1)
2. Anteisotridecanoyl-CoA + Glycerol 3-phosphate => Coenzyme A + LysoPA(a-13:0/0:0); enzyme: Glycerol-3-phosphate acyltransferase
3. LysoPA(a-13:0/0:0) + Isopentadecanoyl-CoA => PA(a-13:0/i-15:0) + Coenzyme A; enzyme: 1-Acyl-sn-glycerol-3-phosphate acyltransferase epsilon
4. Cytidine triphosphate + PA(a-13:0/i-15:0) => Pyrophosphate + CDP-DG(a-13:0/i-15:0); enzyme: Phosphatidate cytidylyltransferase 2
5. CDP-DG(a-13:0/i-15:0) + Glycerol 3-phosphate => PGP(a-13:0/i-15:0) + Cytidine monophosphate; enzyme: CDP-diacylglycerol--glycerol-3-phosphate 3-phosphatidyltransferase, mitochondrial

Proteins
Glycerol-3-phosphate dehydrogenase [NAD(+)], cytoplasmic (Gpd1, P13707); Glycerol-3-phosphate dehydrogenase [NAD(+)], cytoplasmic (Gpd1, Q5DTS5); 1-Acyl-sn-glycerol-3-phosphate acyltransferase epsilon (Agpat5, Q9D1E8); 1-acyl-sn-glycerol-3-phosphate acyltransferase epsilon (Agpat5, Q8CGN6); Phosphatidate cytidylyltransferase 2 (Cds2, Q99L43); Phosphatidate cytidylyltransferase 2 (Cds2, Q6NSU1); CDP-diacylglycerol--glycerol-3-phosphate 3-phosphatidyltransferase, mitochondrial (Pgs1, Q8BHF7); CDP-diacylglycerol--glycerol-3-phosphate 3-phosphatidyltransferase, mitochondrial (Pgs1, Q8R4R7); Phosphatidylglycerophosphatase and protein-tyrosine phosphatase 1 (Ptpmt1, Q66GT5); Phosphatidylglycerophosphatase and protein-tyrosine phosphatase 1 (Ptpmt1, Q9D622); Glycerol-3-phosphate acyltransferase; Cardiolipin synthase

Genes in the diagram
Gpam, Crls1

Metabolites
Anteisotridecanoyl-CoA; CDP-DG(a-13:0/i-15:0); Coenzyme A; Cytidine monophosphate; Cytidine triphosphate; Dihydroxyacetone phosphate; Glycerol 3-phosphate; Hydrogen Ion; Isopentadecanoyl-CoA; LysoPA(a-13:0/0:0); NAD; NADH; PA(a-13:0/i-15:0); PG(16:0/16:0); PGP(a-13:0/i-15:0); Phosphate; Pyrophosphate; Water

Description
Cardiolipin (CL) is an important component of the inner mitochondrial membrane where it constitutes about 20% of the total lipid composition. It is essential for the optimal function of numerous enzymes that are involved in mitochondrial energy metabolism (Wikipedia). Cardiolipin biosynthesis occurs mainly in the mitochondria, but there also exists an alternative synthesis route for CDP-diacylglycerol that takes place in the endoplasmic reticulum. This second route may supplement this pathway. All membrane-localized enzymes are coloured dark green in the image. First, dihydroxyacetone phosphate (or glycerone phosphate) from glycolysis is used by the cytosolic enzyme glycerol-3-phosphate dehydrogenase [NAD(+)] to synthesize sn-glycerol 3-phosphate. Second, the mitochondrial outer membrane enzyme glycerol-3-phosphate acyltransferase esterifies an acyl-group to the sn-1 position of sn-glycerol 3-phosphate to form 1-acyl-sn-glycerol 3-phosphate (lysophosphatidic acid or LPA). Third, the enzyme 1-acyl-sn-glycerol-3-phosphate acyltransferase converts LPA into phosphatidic acid (PA or 1,2-diacyl-sn-glycerol 3-phosphate) by esterifying an acyl-group to the sn-2 position of the glycerol backbone. PA is then transferred to the inner mitochondrial membrane to continue cardiolipin synthesis. Fourth, magnesium-dependent phosphatidate cytidylyltransferase catalyzes the conversion of PA into CDP-diacylglycerol. Fifth, CDP-diacylglycerol--glycerol-3-phosphate 3-phosphatidyltransferase synthesizes phosphatidylglycerophosphate (PGP). Sixth, phosphatidylglycerophosphatase and protein-tyrosine phosphatase dephosphorylates PGP to form phosphatidylglycerol (PG). Last, cardiolipin synthase catalyzes the synthesis of cardiolipin by transferring a phosphatidyl group from a second CDP-diacylglycerol to PG. It requires a divalent metal cation cofactor.

References
PMID 3027100, PMID 3755721, PMID 3015943, PMID 1721057, PMID 16682971, PMID 16141072